2-Oxocarboxylic acid metabolism - Falsihalocynthiibacter arcticus
KEGG pathway hat01210
Organism: Falsihalocynthiibacter arcticus (Prokaryotes > Bacteria > Alphaproteobacteria > Falsihalocynthiibacter)
Projected from a reference pathway through KEGG orthologs, so not all of it need apply to this organism.
Only part of this genome's gene assignments is listed here.
Class: Pathway map

2-Oxocarboxylic acids, also called 2-oxo acids and alpha-keto acids, are the most elementary set of metabolites that includes pyruvate (2-oxopropanoate), 2-oxobutanoate, oxaloacetate (2-oxosuccinate) and 2-oxoglutarate. This diagram illustrates the architecture of chain extension and modification reaction modules for 2-oxocarboxylic acids. The chain extension module RM001 is a tricarboxylic pathway where acetyl-CoA derived carbon is used to extend the chain length by one. The chain modification modules RM002 (including RM032) and RM033, together with a reductive amination step (RC00006 or RC00036), generate basic and branched-chain amino acids, respectively. The modification module RM030 is used in the biosynthesis of glucosinolates, a class of plant secondary metabolites, for conversion to oxime followed by addition of thio-glucose moiety. Furthermore, the chain extension from 2-oxoadipate to 2-oxosuberate is followed by coenzyme B biosynthesis in methonogenic archaea.

[Ornithine biosynthesis, glutamate => ornithine (module M00028, complete in this genome)]
(1) L-Glutamate => N-Acetyl-L-glutamate. Reaction R00259.
(2) N-Acetyl-L-glutamate => N-Acetyl-L-glutamate 5-phosphate. ATP + N-Acetyl-L-glutamate <=> ADP + N-Acetyl-L-glutamate 5-phosphate (R02649, EC 2.7.2.8). Catalysed by acetylglutamate kinase: RC74_04065.
(3) N-Acetyl-L-glutamate 5-phosphate => N-Acetyl-L-glutamate 5-semialdehyde. N-Acetyl-L-glutamate 5-semialdehyde + Orthophosphate + NADP+ <=> N-Acetyl-L-glutamate 5-phosphate + NADPH + H+ (R03443, EC 1.2.1.38). Catalysed by N-acetyl-gamma-glutamyl-phosphate reductase: argC (RC74_15295).
(4) N-Acetyl-L-glutamate 5-semialdehyde => N-Acetylornithine. N-Acetylornithine + 2-Oxoglutarate <=> N-Acetyl-L-glutamate 5-semialdehyde + L-Glutamate (R02283, EC 2.6.1.11). Catalysed by acetylornithine/N-succinyldiaminopimelate aminotransferase: RC74_02285.
(5) N-Acetylornithine => L-Ornithine. N-Acetylornithine + H2O <=> Acetate + L-Ornithine (R00669, EC 3.5.1.16). Catalysed by acetylornithine deacetylase: RC74_12955.

[Citrate cycle, first carbon oxidation, oxaloacetate => 2-oxoglutarate (module M00010, complete in this genome)]
(1) Oxaloacetate + Acetyl-CoA => Citrate. Citrate + CoA <=> Acetyl-CoA + H2O + Oxaloacetate (R00351, EC 2.3.3.1). Catalysed by citrate synthase: gltA (RC74_15330).
(2) Citrate => Isocitrate. Reaction R01325 then R01900 or R01324.
(3) Isocitrate => 2-Oxoglutarate. Isocitrate + NADP+ <=> Oxalosuccinate + NADPH + H+ (R01899, EC 1.1.1.42). Catalysed by isocitrate dehydrogenase: RC74_18120. Then: Oxalosuccinate <=> 2-Oxoglutarate + CO2 (R00268, EC 1.1.1.42). Catalysed by isocitrate dehydrogenase: RC74_18120. Alternatively: Isocitrate + NADP+ <=> 2-Oxoglutarate + CO2 + NADPH + H+ (R00267, EC 1.1.1.42). Catalysed by isocitrate dehydrogenase: RC74_18120.

[Leucine biosynthesis, 2-oxoisovalerate => 2-oxoisocaproate (module M00432, complete in this genome)]
(1) 3-Methyl-2-oxobutanoic acid + Acetyl-CoA => alpha-Isopropylmalate. alpha-Isopropylmalate + CoA <=> Acetyl-CoA + 3-Methyl-2-oxobutanoic acid + H2O (R01213, EC 2.3.3.13). Catalysed by 2-isopropylmalate synthase: RC74_15805.
(2) alpha-Isopropylmalate => (2R,3S)-3-Isopropylmalate. alpha-Isopropylmalate <=> 2-Isopropylmaleate + H2O (R03968, EC 4.2.1.33). Catalysed by 3-isopropylmalate/(R)-2-methylmalate dehydratase large subunit: RC74_07875. Then: (2R,3S)-3-Isopropylmalate <=> 2-Isopropylmaleate + H2O (R04001, EC 4.2.1.33). Catalysed by 3-isopropylmalate/(R)-2-methylmalate dehydratase large subunit: RC74_07875.
(3) (2R,3S)-3-Isopropylmalate => 4-Methyl-2-oxopentanoate. (2R,3S)-3-Isopropylmalate + NAD+ <=> (2S)-2-Isopropyl-3-oxosuccinate + NADH + H+ (R04426, EC 1.1.1.85). Catalysed by 3-isopropylmalate dehydrogenase: RC74_03015, RC74_07905. Then: 4-Methyl-2-oxopentanoate + CO2 <=> (2S)-2-Isopropyl-3-oxosuccinate (R01652). Non-enzymatic.

[Further reactions]
Pyruvate => (S)-2-Acetolactate. (S)-2-Acetolactate + CO2 <=> 2 Pyruvate (R00226, EC 2.2.1.6). Catalysed by acetolactate synthase I/II/III large subunit: RC74_18765; acetolactate synthase I/III small subunit: RC74_15515.
(R)-2,3-Dihydroxy-3-methylbutanoate => 3-Methyl-2-oxobutanoic acid. (R)-2,3-Dihydroxy-3-methylbutanoate <=> 3-Methyl-2-oxobutanoic acid + H2O (R04441, EC 4.2.1.9). Catalysed by dihydroxy-acid dehydratase: RC74_06380.
2-Oxobutanoate => (S)-2-Aceto-2-hydroxybutanoate. Pyruvate + 2-Oxobutanoate <=> (S)-2-Aceto-2-hydroxybutanoate + CO2 (R08648, EC 2.2.1.6). Catalysed by acetolactate synthase I/II/III large subunit: RC74_18765; acetolactate synthase I/III small subunit: RC74_15515.
(R)-2,3-Dihydroxy-3-methylpentanoate => (S)-3-Methyl-2-oxopentanoic acid. (R)-2,3-Dihydroxy-3-methylpentanoate <=> (S)-3-Methyl-2-oxopentanoic acid + H2O (R05070, EC 4.2.1.9). Catalysed by dihydroxy-acid dehydratase: RC74_06380.
(R)-2-Methylmalate => 2-Methylmaleate. (R)-2-Methylmalate <=> 2-Methylmaleate + H2O (R03896, EC 4.2.1.35). Catalysed by 3-isopropylmalate/(R)-2-methylmalate dehydratase large subunit: RC74_07875.
2-Methylmaleate => D-erythro-3-Methylmalate. 2-Methylmaleate + H2O <=> D-erythro-3-Methylmalate (R03898, EC 4.2.1.35). Catalysed by 3-isopropylmalate/(R)-2-methylmalate dehydratase large subunit: RC74_07875.
D-erythro-3-Methylmalate => 2-Oxobutanoate. 2-Oxobutanoate + CO2 + NADH + H+ <=> D-erythro-3-Methylmalate + NAD+ (R00994, EC 1.1.1.85). Catalysed by 3-isopropylmalate dehydrogenase: RC74_03015, RC74_07905.
L-Aspartate => 4-Phospho-L-aspartate. ATP + L-Aspartate <=> ADP + 4-Phospho-L-aspartate (R00480, EC 2.7.2.4). Catalysed by aspartate kinase: RC74_02370.
2-Oxoglutarate => Succinyl-CoA. 2-Oxoglutarate + CoA + NAD+ <=> Succinyl-CoA + CO2 + NADH + H+ (R08549, EC 1.2.1.105). Catalysed by 2-oxoglutarate dehydrogenase E1 component: sucA (RC74_09325); dihydrolipoyl dehydrogenase: RC74_09310, RC74_15180.
2-Oxoadipate => Glutaryl-CoA. 2-Oxoadipate + CoA + NAD+ <=> Glutaryl-CoA + CO2 + NADH + H+ (R01933, EC 1.2.1.-). Catalysed by dihydrolipoyl dehydrogenase: RC74_09310, RC74_15180.
Pyruvate => Acetyl-CoA. Pyruvate + CoA + NAD+ <=> Acetyl-CoA + CO2 + NADH + H+ (R00209, EC 1.2.1.104). Catalysed by pyruvate dehydrogenase E1 component subunit alpha: RC74_15010; pyruvate dehydrogenase E1 component subunit beta: RC74_15005; pyruvate dehydrogenase E1 component: RC74_13610; dihydrolipoyl dehydrogenase: RC74_09310, RC74_15180; pyruvate dehydrogenase E2 component (dihydrolipoyllysine-residue acetyltransferase): RC74_15000.
3-Methyl-2-oxobutanoic acid => 2-Methylpropanoyl-CoA. 3-Methyl-2-oxobutanoic acid + CoA + NAD+ <=> 2-Methylpropanoyl-CoA + CO2 + NADH + H+ (R01210, EC 1.2.1.25). Catalysed by dihydrolipoyl dehydrogenase: RC74_09310, RC74_15180.
(S)-3-Methyl-2-oxopentanoic acid => (S)-2-Methylbutanoyl-CoA. (S)-3-Methyl-2-oxopentanoic acid + CoA + NAD+ <=> (S)-2-Methylbutanoyl-CoA + CO2 + NADH + H+ (R03171, EC 1.2.1.25). Catalysed by dihydrolipoyl dehydrogenase: RC74_09310, RC74_15180.
alpha-Isopropylmalate => (2R,3S)-3-Isopropylmalate. (2R,3S)-3-Isopropylmalate <=> alpha-Isopropylmalate (R10170, EC 4.2.1.33). Catalysed by 3-isopropylmalate/(R)-2-methylmalate dehydratase large subunit: RC74_07875.
(2R,3S)-3-Isopropylmalate => 4-Methyl-2-oxopentanoate. (2R,3S)-3-Isopropylmalate + NAD+ <=> 4-Methyl-2-oxopentanoate + CO2 + NADH + H+ (R10052, EC 1.1.1.85). Catalysed by 3-isopropylmalate dehydrogenase: RC74_03015, RC74_07905.
4-Methyl-2-oxopentanoate => 3-Methylbutanoyl-CoA. 4-Methyl-2-oxopentanoate + CoA + NAD+ <=> 3-Methylbutanoyl-CoA + CO2 + NADH + H+ (R01651, EC 1.2.1.25). Catalysed by dihydrolipoyl dehydrogenase: RC74_09310, RC74_15180.
L-Alanine <=> Pyruvate. L-Alanine + Glyoxylate <=> Pyruvate + Glycine (R00369, EC 2.6.1.44). Catalysed by alanine-glyoxylate transaminase / serine-glyoxylate transaminase / serine-pyruvate transaminase: RC74_10205.
2-(2'-Methylthio)ethylmalic acid <=> 3-(2'-Methylthio)ethylmalic acid (R08620, EC 4.2.1.170). Catalysed by 3-isopropylmalate/(R)-2-methylmalate dehydratase large subunit: RC74_07875.
2-(3'-Methylthio)propylmalic acid <=> 3-(3'-Methylthio)propylmalic acid (R08624, EC 4.2.1.170). Catalysed by 3-isopropylmalate/(R)-2-methylmalate dehydratase large subunit: RC74_07875.
2-(4'-Methylthio)butylmalic acid <=> 3-(4'-Methylthio)butylmalic acid (R08628, EC 4.2.1.170). Catalysed by 3-isopropylmalate/(R)-2-methylmalate dehydratase large subunit: RC74_07875.
2-(5'-Methylthio)pentylmalic acid <=> 3-(5'-Methylthio)pentylmalic acid (R08634, EC 4.2.1.170). Catalysed by 3-isopropylmalate/(R)-2-methylmalate dehydratase large subunit: RC74_07875.
2-(6'-Methylthio)hexylmalic acid <=> 3-(6'-Methylthio)hexylmalic acid (R08641, EC 4.2.1.170). Catalysed by 3-isopropylmalate/(R)-2-methylmalate dehydratase large subunit: RC74_07875.
2-(7'-Methylthio)heptylmalic acid <=> 3-(7'-Methylthio)heptylmalic acid (R08645, EC 4.2.1.170). Catalysed by 3-isopropylmalate/(R)-2-methylmalate dehydratase large subunit: RC74_07875.

[Modules complete in this genome]
Valine/isoleucine biosynthesis, pyruvate => valine / 2-oxobutanoate => isoleucine (M00019)
Ornithine biosynthesis, glutamate => ornithine (M00028)
Citrate cycle, first carbon oxidation, oxaloacetate => 2-oxoglutarate (M00010)
Citrate cycle, second carbon oxidation, 2-oxoglutarate => oxaloacetate (M00011)
Leucine biosynthesis, 2-oxoisovalerate => 2-oxoisocaproate (M00432)
Pyruvate oxidation, pyruvate => acetyl-CoA (M00307)

[Related pathways]
Citrate cycle (TCA cycle); Arginine biosynthesis; Alanine, aspartate and glutamate metabolism; Glycine, serine and threonine metabolism; Cysteine and methionine metabolism; Valine, leucine and isoleucine biosynthesis; Lysine biosynthesis; Lysine degradation; Pyruvate metabolism; Propanoate metabolism; Methane metabolism
